PRPP synthesis in an organism or community that the file does not name
Subsystem of Model Exported from COBRA Toolbox (emilpaulitz/PCM), a genome-scale metabolic model of an organism or community that the file does not name. It holds 4 reactions and 4 genes.

- Adenosine 5-triphosphate + D-Ribose 5-phosphate + 0.0332708 prot_G00233 → Adenosine 5-monophosphate + H+, proton + 5-Phosphoribosyl 1-pyrophosphate in the chloroplast. R5P diphosphokinase (EC 2.7.6.1), encoded by ATBay_0_1G19700.
- Adenosine 5-triphosphate + D-Ribose 5-phosphate + 0.0322428 prot_G00345 → Adenosine 5-monophosphate + H+, proton + 5-Phosphoribosyl 1-pyrophosphate in the chloroplast. R5P diphosphokinase (EC 2.7.6.1), encoded by ATBay_0_1G39110.
- Adenosine 5-triphosphate + D-Ribose 5-phosphate + 0.0325179 prot_G00571 → Adenosine 5-monophosphate + H+, proton + 5-Phosphoribosyl 1-pyrophosphate in the chloroplast. R5P diphosphokinase (EC 2.7.6.1), encoded by ATBay_0_2G34700.
- Adenosine 5-triphosphate + D-Ribose 5-phosphate + 0.0317078 prot_G00417 → Adenosine 5-monophosphate + H+, proton + 5-Phosphoribosyl 1-pyrophosphate in the chloroplast. R5P diphosphokinase (EC 2.7.6.1), encoded by ATBay_0_2G43840.